Pathway: Sulfur relay system - Chlamydia trachomatis D/SotonD6
KEGG pathway ctrt04122
Organism: Chlamydia trachomatis D/SotonD6 (Prokaryotes > Bacteria > Chlamydiota > Chlamydia)
Derived from the reference map by orthology, which does not show that the pathway is active here.
Class: Genetic Information Processing > Folding, sorting and degradation

Genes:
SOTOND6_00267: cysteine desulfurase [K04487; EC 2.8.1.7]
SOTOND6_00766: cysteine desulfurase [K04487; EC 2.8.1.7]
SOTOND6_00296: tRNA-specific 2-thiouridylase MnmA [K00566; EC 2.8.1.13]
